# Lipoic acid metabolism - Staphylococcus aureus USA300-ISMMS1 (MRSA)
KEGG pathway saui00785
Organism: Staphylococcus aureus USA300-ISMMS1 (MRSA) (Prokaryotes > Bacteria > Bacilli > Staphylococcus)
The steps and any description are KEGG's general ones. This genome's genes are matched to them by orthology.
Class: Metabolism > Metabolism of cofactors and vitamins

[Pyruvate oxidation, pyruvate => acetyl-CoA (module M00307, complete in this genome)]
Step 1: Pyruvate + Thiamin diphosphate => 2-(alpha-Hydroxyethyl)thiamine diphosphate. Pyruvate + Thiamin diphosphate <=> 2-(alpha-Hydroxyethyl)thiamine diphosphate + CO2 (R00014, EC 1.2.4.1). Catalysed by pyruvate dehydrogenase E1 component subunit alpha: AZ30_05220; pyruvate dehydrogenase E1 component subunit beta: AZ30_05225.
Step 2: 2-(alpha-Hydroxyethyl)thiamine diphosphate + Enzyme N6-(lipoyl)lysine <=> [Dihydrolipoyllysine-residue acetyltransferase] S-acetyldihydrolipoyllysine + Thiamin diphosphate (R03270, EC 1.2.4.1). Catalysed by pyruvate dehydrogenase E1 component subunit alpha: AZ30_05220; pyruvate dehydrogenase E1 component subunit beta: AZ30_05225.
Step 3: [Dihydrolipoyllysine-residue acetyltransferase] S-acetyldihydrolipoyllysine => Acetyl-CoA + Enzyme N6-(dihydrolipoyl)lysine. Acetyl-CoA + Enzyme N6-(dihydrolipoyl)lysine <=> CoA + [Dihydrolipoyllysine-residue acetyltransferase] S-acetyldihydrolipoyllysine (R02569, EC 2.3.1.12). Catalysed by pyruvate dehydrogenase E2 component (dihydrolipoyllysine-residue acetyltransferase): AZ30_05230.
* Alternative to steps 1-3: Pyruvate => Acetyl-CoA. Pyruvate + CoA + NAD+ <=> Acetyl-CoA + CO2 + NADH + H+ (R00209, EC 1.2.1.104). Catalysed by pyruvate dehydrogenase E1 component subunit alpha: AZ30_05220; pyruvate dehydrogenase E1 component subunit beta: AZ30_05225; dihydrolipoyl dehydrogenase: AZ30_05235, AZ30_07745; pyruvate dehydrogenase E2 component (dihydrolipoyllysine-residue acetyltransferase): AZ30_05230.
Step 4: Enzyme N6-(dihydrolipoyl)lysine <=> Enzyme N6-(lipoyl)lysine. Enzyme N6-(dihydrolipoyl)lysine + NAD+ <=> Enzyme N6-(lipoyl)lysine + NADH + H+ (R07618, EC 1.8.1.4). Catalysed by dihydrolipoyl dehydrogenase: AZ30_05235, AZ30_07745.

[Glycine cleavage system (module M00621, complete in this genome)]
Step 1: Glycine + Lipoylprotein <=> [Protein]-S8-aminomethyldihydrolipoyllysine + CO2 (R03425, EC 1.4.4.2). Catalysed by glycine cleavage system P protein (glycine dehydrogenase) subunit 1: AZ30_07830; glycine cleavage system P protein (glycine dehydrogenase) subunit 2: AZ30_07825.
Step 2: [Protein]-S8-aminomethyldihydrolipoyllysine + Tetrahydrofolate <=> Dihydrolipoylprotein + 5,10-Methylenetetrahydrofolate + Ammonia (R04125, EC 2.1.2.10). Catalysed by glycine cleavage system T protein (aminomethyltransferase): AZ30_07835.
Step 3: Dihydrolipoylprotein <=> Lipoylprotein. Dihydrolipoylprotein + NAD+ <=> Lipoylprotein + NADH + H+ (R03815, EC 1.8.1.4). Catalysed by dihydrolipoyl dehydrogenase: AZ30_05235, AZ30_07745.
Step 4: From the substrate of step 2: Glycine + Tetrahydrofolate => Ammonia + 5,10-Methylenetetrahydrofolate. Glycine + Tetrahydrofolate + NAD+ <=> 5,10-Methylenetetrahydrofolate + Ammonia + CO2 + NADH + H+ (R01221, EC 1.4.1.27). Catalysed by glycine cleavage system P protein (glycine dehydrogenase) subunit 1: AZ30_07830; glycine cleavage system P protein (glycine dehydrogenase) subunit 2: AZ30_07825; dihydrolipoyl dehydrogenase: AZ30_05235, AZ30_07745; glycine cleavage system T protein (aminomethyltransferase): AZ30_07835; glycine cleavage system H protein: AZ30_04195.

[Lipoic acid biosynthesis, animals and bacteria, octanoyl-ACP => dihydrolipoyl-H => dihydrolipoyl-E2 (module M00883, complete in this genome)]
Step 1: Octanoyl-[acp] => [Glycine cleavage system H]-N6-octanoyl-L-lysine. Octanoyl-[acp] + Glycine cleavage system H <=> [Glycine cleavage system H]-N6-octanoyl-L-lysine + Acyl-carrier protein (R12428, EC 2.3.1.181). Catalysed by lipoyl(octanoyl) transferase: AZ30_07815.
Step 2: [Glycine cleavage system H]-N6-octanoyl-L-lysine => Dihydrolipoylprotein. [Glycine cleavage system H]-N6-octanoyl-L-lysine + [Fe-S] cluster scaffold protein carrying a [4Fe-4S]2+ cluster + 2 S-Adenosyl-L-methionine + 2 Reduced [2Fe-2S] ferredoxin + 8 H+ <=> Dihydrolipoylprotein + [Fe-S] cluster scaffold protein + 2 Hydrogen sulfide + 4 Fe2+ + 2 L-Methionine + 2 5'-Deoxyadenosine + 2 Oxidized [2Fe-2S] ferredoxin (R12424, EC 2.8.1.8). Catalysed by lipoyl synthase: AZ30_04385.
Step 3: Dihydrolipoylprotein => Enzyme N6-(dihydrolipoyl)lysine. Dihydrolipoylprotein + Lipoyl-carrier protein E2 <=> Glycine cleavage system H + Enzyme N6-(dihydrolipoyl)lysine (R12432, EC 2.3.1.204). Catalysed by lipoyl-[GcvH]:protein N-lipoyltransferase: AZ30_02975.

[Further reactions]
* [Lipoyl-carrier protein E2]-N6-octanoyl-L-lysine => Enzyme N6-(dihydrolipoyl)lysine. [Lipoyl-carrier protein E2]-N6-octanoyl-L-lysine + [Fe-S] cluster scaffold protein carrying a [4Fe-4S]2+ cluster + 2 S-Adenosyl-L-methionine + 2 Reduced [2Fe-2S] ferredoxin + 8 H+ <=> Enzyme N6-(dihydrolipoyl)lysine + [Fe-S] cluster scaffold protein + 2 Hydrogen sulfide + 4 Fe2+ + 2 L-Methionine + 2 5'-Deoxyadenosine + 2 Oxidized [2Fe-2S] ferredoxin (R12423, EC 2.8.1.8). Catalysed by lipoyl synthase: AZ30_04385.
* Links Enzyme N6-(dihydrolipoyl)lysine + 2-Methylpropanoyl-CoA and [Dihydrolipoyllysine-residue (2-methylpropanoyl)transferase] S-(2-methylpropanoyl)dihydrolipoyllysine. 2-Methylpropanoyl-CoA + Enzyme N6-(dihydrolipoyl)lysine <=> CoA + [Dihydrolipoyllysine-residue (2-methylpropanoyl)transferase] S-(2-methylpropanoyl)dihydrolipoyllysine (R02662, EC 2.3.1.168). Catalysed by 2-oxoisovalerate dehydrogenase E2 component (dihydrolipoyl transacylase): AZ30_07730.
* Links Enzyme N6-(dihydrolipoyl)lysine + (S)-2-Methylbutanoyl-CoA and [Dihydrolipoyllysine-residue (2-methylpropanoyl)transferase] S-(2-methylbutanoyl)dihydrolipoyllysine. (S)-2-Methylbutanoyl-CoA + Enzyme N6-(dihydrolipoyl)lysine <=> CoA + [Dihydrolipoyllysine-residue (2-methylpropanoyl)transferase] S-(2-methylbutanoyl)dihydrolipoyllysine (R03174, EC 2.3.1.168). Catalysed by 2-oxoisovalerate dehydrogenase E2 component (dihydrolipoyl transacylase): AZ30_07730.
* Links Enzyme N6-(dihydrolipoyl)lysine + 3-Methylbutanoyl-CoA and [Dihydrolipoyllysine-residue (2-methylpropanoyl)transferase] S-(3-methylbutanoyl)dihydrolipoyllysine. 3-Methylbutanoyl-CoA + Enzyme N6-(dihydrolipoyl)lysine <=> CoA + [Dihydrolipoyllysine-residue (2-methylpropanoyl)transferase] S-(3-methylbutanoyl)dihydrolipoyllysine (R04097, EC 2.3.1.168). Catalysed by 2-oxoisovalerate dehydrogenase E2 component (dihydrolipoyl transacylase): AZ30_07730.
* 2-Oxoglutarate + Thiamin diphosphate => 3-Carboxy-1-hydroxypropyl-ThPP. 2-Oxoglutarate + Thiamin diphosphate <=> 3-Carboxy-1-hydroxypropyl-ThPP + CO2 (R00621, EC 1.2.4.2). Catalysed by 2-oxoglutarate dehydrogenase E1 component: AZ30_06895.
* 3-Carboxy-1-hydroxypropyl-ThPP + Enzyme N6-(lipoyl)lysine <=> [Dihydrolipoyllysine-residue succinyltransferase] S-succinyldihydrolipoyllysine + Thiamin diphosphate (R03316, EC 1.2.4.2). Catalysed by 2-oxoglutarate dehydrogenase E1 component: AZ30_06895.
* Links Thiamin diphosphate + 3-Methyl-2-oxobutanoic acid and 2-Methyl-1-hydroxypropyl-ThPP. 3-Methyl-2-oxobutanoic acid + Thiamin diphosphate <=> 2-Methyl-1-hydroxypropyl-ThPP + CO2 (R07599, EC 1.2.4.4). Catalysed by 2-oxoisovalerate dehydrogenase E1 component subunit alpha: AZ30_07740; 2-oxoisovalerate dehydrogenase E1 component subunit beta: AZ30_07735.
* Links 2-Methyl-1-hydroxypropyl-ThPP + Enzyme N6-(lipoyl)lysine and Thiamin diphosphate + [Dihydrolipoyllysine-residue (2-methylpropanoyl)transferase] S-(2-methylpropanoyl)dihydrolipoyllysine. 2-Methyl-1-hydroxypropyl-ThPP + Enzyme N6-(lipoyl)lysine <=> [Dihydrolipoyllysine-residue (2-methylpropanoyl)transferase] S-(2-methylpropanoyl)dihydrolipoyllysine + Thiamin diphosphate (R07600, EC 1.2.4.4). Catalysed by 2-oxoisovalerate dehydrogenase E1 component subunit alpha: AZ30_07740; 2-oxoisovalerate dehydrogenase E1 component subunit beta: AZ30_07735.
* Links Thiamin diphosphate + 4-Methyl-2-oxopentanoate and 3-Methyl-1-hydroxybutyl-ThPP. 4-Methyl-2-oxopentanoate + Thiamin diphosphate <=> 3-Methyl-1-hydroxybutyl-ThPP + CO2 (R07601, EC 1.2.4.4). Catalysed by 2-oxoisovalerate dehydrogenase E1 component subunit alpha: AZ30_07740; 2-oxoisovalerate dehydrogenase E1 component subunit beta: AZ30_07735.
* Links 3-Methyl-1-hydroxybutyl-ThPP + Enzyme N6-(lipoyl)lysine and Thiamin diphosphate + [Dihydrolipoyllysine-residue (2-methylpropanoyl)transferase] S-(3-methylbutanoyl)dihydrolipoyllysine. 3-Methyl-1-hydroxybutyl-ThPP + Enzyme N6-(lipoyl)lysine <=> [Dihydrolipoyllysine-residue (2-methylpropanoyl)transferase] S-(3-methylbutanoyl)dihydrolipoyllysine + Thiamin diphosphate (R07602, EC 1.2.4.4). Catalysed by 2-oxoisovalerate dehydrogenase E1 component subunit alpha: AZ30_07740; 2-oxoisovalerate dehydrogenase E1 component subunit beta: AZ30_07735.
* Links Thiamin diphosphate + (S)-3-Methyl-2-oxopentanoic acid and 2-Methyl-1-hydroxybutyl-ThPP. (S)-3-Methyl-2-oxopentanoic acid + Thiamin diphosphate <=> 2-Methyl-1-hydroxybutyl-ThPP + CO2 (R07603, EC 1.2.4.4). Catalysed by 2-oxoisovalerate dehydrogenase E1 component subunit alpha: AZ30_07740; 2-oxoisovalerate dehydrogenase E1 component subunit beta: AZ30_07735.
* Links 2-Methyl-1-hydroxybutyl-ThPP + Enzyme N6-(lipoyl)lysine and Thiamin diphosphate + [Dihydrolipoyllysine-residue (2-methylpropanoyl)transferase] S-(2-methylbutanoyl)dihydrolipoyllysine. 2-Methyl-1-hydroxybutyl-ThPP + Enzyme N6-(lipoyl)lysine <=> [Dihydrolipoyllysine-residue (2-methylpropanoyl)transferase] S-(2-methylbutanoyl)dihydrolipoyllysine + Thiamin diphosphate (R07604, EC 1.2.4.4). Catalysed by 2-oxoisovalerate dehydrogenase E1 component subunit alpha: AZ30_07740; 2-oxoisovalerate dehydrogenase E1 component subunit beta: AZ30_07735.
* [Dihydrolipoyllysine-residue succinyltransferase] S-glutaryldihydrolipoyllysine => Enzyme N6-(dihydrolipoyl)lysine + Glutaryl-CoA. Glutaryl-CoA + Enzyme N6-(dihydrolipoyl)lysine <=> CoA + [Dihydrolipoyllysine-residue succinyltransferase] S-glutaryldihydrolipoyllysine (R02571, EC 2.3.1.61). Catalysed by 2-oxoglutarate dehydrogenase E2 component (dihydrolipoamide succinyltransferase): AZ30_06890.
* [Dihydrolipoyllysine-residue succinyltransferase] S-succinyldihydrolipoyllysine => Succinyl-CoA + Enzyme N6-(dihydrolipoyl)lysine. Succinyl-CoA + Enzyme N6-(dihydrolipoyl)lysine <=> CoA + [Dihydrolipoyllysine-residue succinyltransferase] S-succinyldihydrolipoyllysine (R02570, EC 2.3.1.61). Catalysed by 2-oxoglutarate dehydrogenase E2 component (dihydrolipoamide succinyltransferase): AZ30_06890.
* (R)-Lipoate => Lipoyl-AMP. ATP + (R)-Lipoate <=> Diphosphate + Lipoyl-AMP (R07770, EC 6.3.1.20). Catalysed by lipoate---protein ligase: AZ30_01680, AZ30_04895.
* Octanoic acid => [Lipoyl-carrier protein E2]-N6-octanoyl-L-lysine. ATP + Octanoic acid + Lipoyl-carrier protein E2 <=> [Lipoyl-carrier protein E2]-N6-octanoyl-L-lysine + AMP + Diphosphate (R12429, EC 6.3.1.20). Catalysed by lipoate---protein ligase: AZ30_01680, AZ30_04895.
* (R)-Lipoate => Lipoylprotein. ATP + (R)-Lipoate + Glycine cleavage system H <=> Lipoylprotein + AMP + Diphosphate (R12433, EC 6.3.1.20). Catalysed by lipoate---protein ligase: AZ30_01680, AZ30_04895.
* Dihydrolipoate => Dihydrolipoyl-AMP. ATP + Dihydrolipoate <=> Dihydrolipoyl-AMP + Diphosphate (R12434). Catalysed by lipoate---protein ligase: AZ30_01680, AZ30_04895.
* (R)-Lipoate => Enzyme N6-(lipoyl)lysine. ATP + (R)-Lipoate + Lipoyl-carrier protein E2 <=> Enzyme N6-(lipoyl)lysine + AMP + Diphosphate (R12449, EC 6.3.1.20). Catalysed by lipoate---protein ligase: AZ30_01680, AZ30_04895.

[Modules complete in this genome]
* Glycine cleavage system (M00621)
* Pyruvate oxidation, pyruvate => acetyl-CoA (M00307)
* Lipoic acid biosynthesis, animals and bacteria, octanoyl-ACP => dihydrolipoyl-H => dihydrolipoyl-E2 (M00883)
